One subsystem of 1249615.4 (emmamglass/PATHGENN), a genome-scale metabolic model of Mycobacterium tuberculosis K: 5 reactions and 4 genes.
The model file names no subsystems; reactions are grouped by the subsystem or pathway that their identifiers have in BiGG, VMH, KEGG or MetaCyc, so a group may be only a fragment of its pathway.
Identifiers like sur:STAUR_6105 are KEGG genes, often of other species, which seem to stand in for this genome's matching genes.

1. (+)-linalool,NADH:oxygen oxidoreductase (8-hydroxylating), EC 1.14.13.151
   (+)-Linalool + NADH + O2 + H+ -> (E)-3,7-Dimethylocta-1,6-diene-3,8-diol + H2O + NAD  (cytosol)
   Genes: sur:STAUR_6105 or pla:Plav_0029

2. 8-hydroxylinalool,NADH:oxygen 8-oxidoreductase, EC 1.14.13.-, 1.14.13.151
   NADH + O2 + H+ + (E)-3,7-Dimethylocta-1,6-diene-3,8-diol -> (2E)-6-hydroxy-2,6-dimethylocta-2,7-dienal + 2 H2O + NAD  (cytosol)
   Genes: sur:STAUR_6105 or pla:Plav_0029

3. (-)-linalool,NADH:oxygen oxidoreductase (8-hydroxylating), EC 1.14.13.151
   (-)-3,7-dimethyl-1,6-octadien-3-ol + NADH + O2 + H+ -> H2O + NAD + (E)-3,7-Dimethylocta-1,6-diene-3,8-diol  (cytosol)
   Genes: sur:STAUR_6105 or pla:Plav_0029

4. (+)-trans-carveol: NAD+ oxidoreductase, EC 1.1.1.275
   (+)-trans-Carveol + NAD <-> Carvol + NADH + H+  (cytosol)
   Genes: hea:HL652_05835 or mva:Mvan_4222

5. Geranyl-Diphosphate Diphosphate-Lyase [Cyclizing, (-)-Endo-Fenchol-Forming], EC 4.2.3.10
   H2O + Geranyldiphosphate <-> Fenchyl alcohol + PPi + H+  (cytosol)

Subsystem: Monoterpenoid biosynthesis